Cardiolipin Biosynthesis CL(i-14:0/15:0/i-16:0/17:0) (PW234919)

Organism: Homo sapiens
Category: Metabolic

Reactions among these elements
1. Dihydroxyacetone phosphate + NADH => Glycerol 3-phosphate + NAD; enzyme: Glycerol-3-phosphate dehydrogenase [NAD(+)], cytoplasmic (GPD1)
2. Isotetradecanoyl-CoA + Glycerol 3-phosphate => Coenzyme A + LysoPA(i-14:0/0:0); enzyme: Glycerol-3-phosphate acyltransferase (GPAM)

Proteins
Glycerol-3-phosphate dehydrogenase [NAD(+)], cytoplasmic (GPD1, P21695); 1-Acyl-sn-glycerol-3-phosphate acyltransferase epsilon (AGPAT5, Q9NUQ2); Phosphatidate cytidylyltransferase 2 (CDS2, O95674); CDP-diacylglycerol--glycerol-3-phosphate 3-phosphatidyltransferase, mitochondrial (PGS1, Q32NB8); Phosphatidylglycerophosphatase and protein-tyrosine phosphatase 1 (PTPMT1, Q8WUK0); Cardiolipin synthase (CRLS1, Q9UJA2); Glycerol-3-phosphate acyltransferase

Genes in the diagram
GPAM

Metabolites
Coenzyme A; Cytidine monophosphate; Cytidine triphosphate; Dihydroxyacetone phosphate; Glycerol 3-phosphate; Hydrogen Ion; Isotetradecanoyl-CoA; LysoPA(i-14:0/0:0); NAD; NADH; Pentadecanoyl-CoA; PG(16:0/16:0); Phosphate; Pyrophosphate; Water

Summary
Cardiolipin (CL) is an important component of the inner mitochondrial membrane where it constitutes about 20% of the total lipid composition. It is essential for the optimal function of numerous enzymes that are involved in mitochondrial energy metabolism (Wikipedia). Cardiolipin biosynthesis occurs mainly in the mitochondria, but there also exists an alternative synthesis route for CDP-diacylglycerol that takes place in the endoplasmic reticulum. This second route may supplement this pathway. All membrane-localized enzymes are coloured dark green in the image. First, dihydroxyacetone phosphate (or glycerone phosphate) from glycolysis is used by the cytosolic enzyme glycerol-3-phosphate dehydrogenase [NAD(+)] to synthesize sn-glycerol 3-phosphate. Second, the mitochondrial outer membrane enzyme glycerol-3-phosphate acyltransferase esterifies an acyl-group to the sn-1 position of sn-glycerol 3-phosphate to form 1-acyl-sn-glycerol 3-phosphate (lysophosphatidic acid or LPA). Third, the enzyme 1-acyl-sn-glycerol-3-phosphate acyltransferase converts LPA into phosphatidic acid (PA or 1,2-diacyl-sn-glycerol 3-phosphate) by esterifying an acyl-group to the sn-2 position of the glycerol backbone. PA is then transferred to the inner mitochondrial membrane to continue cardiolipin synthesis. Fourth, magnesium-dependent phosphatidate cytidylyltransferase catalyzes the conversion of PA into CDP-diacylglycerol. Fifth, CDP-diacylglycerol--glycerol-3-phosphate 3-phosphatidyltransferase synthesizes phosphatidylglycerophosphate (PGP). Sixth, phosphatidylglycerophosphatase and protein-tyrosine phosphatase dephosphorylates PGP to form phosphatidylglycerol (PG). Last, cardiolipin synthase catalyzes the synthesis of cardiolipin by transferring a phosphatidyl group from a second CDP-diacylglycerol to PG. It requires a divalent metal cation cofactor.

References
PMID 16678169, PMID 21173190, PMID 22409430, PMID 18238778